GCF_000154205.1_ASM15420v1_genomic (zimmmermann-kogadeeva-group/GEMsembler): GDP-L-fucose biosynthesis I (from GDP-D-mannose)
Organism: an organism or community that the file does not name
4 reactions and 5 genes.

- GDP-mannose -> H2O + GDP-4-dehydro-D-rhamnose in the cytosol. GDP-mannose 4,6-hydro-lyase (GDP-4-dehydro-6-deoxy-D-mannose-forming) (EC 4.2.1.47), encoded by NZ_DS362244.1_70466_69420 or NZ_DS362244.1_119763_118717 or NZ_DS362244.1_212941_213948.
- NADP + GDP-L-fucose <-> H+ + NADPH + GDP-4-dehydro-D-rhamnose in the cytosol. GDP-L-fucose:NADP+ 4-oxidoreductase (3,5-epimerizing) (EC 1.1.1.271), encoded by NZ_DS362244.1_72463_71411 or NZ_DS362244.1_118645_117596.
- GDP-4-dehydro-D-rhamnose <-> GDP-4-keto-6-L-deoxygalactose in the cytosol. rxn04865 (EC 1.1.1.271), encoded by NZ_DS362244.1_72463_71411 or NZ_DS362244.1_118645_117596.
- H+ + NADPH + GDP-4-keto-6-L-deoxygalactose <-> NADP + GDP-L-fucose in the cytosol. rxn04866 (EC 1.1.1.271), encoded by NZ_DS362244.1_72463_71411 or NZ_DS362244.1_118645_117596.

Genes: NZ_DS362244.1_70466_69420, NZ_DS362244.1_119763_118717, NZ_DS362244.1_212941_213948, NZ_DS362244.1_72463_71411, NZ_DS362244.1_118645_117596